One subsystem of blankName (saracardoso/Metabolic_Models), a genome-scale metabolic model of Homo sapiens: 1497 reactions.

1. Transport of Myo-Inositol 1-Phosphate, Proton Symport
   H+ [extracellular] + inositol-1-phosphate [extracellular] -> H+ [cytosol] + inositol-1-phosphate [cytosol]
   Evidence: PMID 8145081 Closed in the default model.

Boundary reactions, extracellular, closed by default: benzo[a]pyrene; naphthalene; aflatoxin B1; trichloroethene; bromobenzene; 7,12-dimethylbenz[a]anthracene; 1-nitronaphthalene; 1,1-dichloroethylene; 1,2-dibromoethane; chylomicron; SMCFA-blood-pool; heptylic acid; nonanoic acid; undecylic acid; NEFA blood pool in; VLDL; LDL; HDL remnant; NEFA blood pool out; phospholipids extracellular pool; PNP; thiamin-PPP; heparan sulfate proteoglycan; keratan sulfate I, degradation product 1; hyaluronan biosynthesis, precursor 1; de-Fuc form of PA6; disialyl-T antigen; LPL; ADP-ribose; gamma-tocotrienol; chitin-component; 1-organyl-2-lyso-sn-glycero-3-phosphocholine; 10-formyl-THF; 10-formyl-THF-glu(5); 10-formyl-THF-glu(6); 10-formyl-THF-glu(7); fatty acid pool; (24R)-24,25-dihydroxycalciol; 4-nitrocatechol; 4-hydroxy-tolbutamide; 4-nitrophenyl-sulfate; 5alpha-dihydrotestosterone-glucuronide; 5alpha-dihydrotestosterone-sulfate; pentaglutamyl-folate(THF); 6beta-hydroxytestosterone; hexaglutamyl-folate(THF); heptaglutamyl-folate(THF); type III A glycolipid; type IIIAb; N-acetylglucosamine; acetylcholine; sialyl(1,3)-sialyl(2,6)-galactosylgloboside; sialyl(2,3)-sialyl(2,6)-galactosylgloboside; 3,8-LD1; disialylgalactosylgloboside; VI3NeuAc-nLc6Cer; 1-alkyl-2-lysoglycerol-3-phosphocholine; alpha-pinene-oxide; (+)-alpha-pinene; bilirubin-monoglucuronoside; coumarin; deoxyguanosine; digalactosylceramidesulfate; deoxyribose; aflatoxin B1-exo-8,9-epoxide; ebastine; hydroxylated-ebastine; 16-glucuronide-estriol; III3Fuc-nLc6Cer; glycolipid; fucacgalfucgalacglcgalgluside heparan sulfate; IV3NeuAc,III3Fuc-nLc4Cer; fucfuc132galacglcgal14acglcgalgluside heparan sulfate; fucfucfucgalacglcgal14acglcgalgluside heparan sulfate; lacto-N-fucopentaosyl-III-ceramide; fucgalfucgalacglcgalgluside heparan sulfate; fucosyl-galactosylgloboside; 6-deoxy-L-galactose; gal-glcnac-gal-globoside; galfuc12gal14acglcgalgluside heparan sulfate; galfucgalacglcgal14acglcgalgluside heparan sulfate; galgalfucfucgalacglcgalacglcgal14acglcgalgluside heparan sulfate; galgalgalthcrm heparan sulfate; GD1beta; (5-L-glutamyl)-L-amino acid; GP1c; GT1a; guanine; umbelliferone; 6-hydroxypaclitaxel; IDP; leukotriene A4; maltose; maltotriose; 3-mercaptolactate-cysteine-disulfide; nifedipine; hydroxy-nifedipine; hydroxide; (1R,2S)-naphthalene 1,2-oxide; [protein]-L-lysine; perillyl alcohol; sphingosylphosphorylcholine; starch structure 1; starch structure 2; D-tagatose; paclitaxel; thymine; tolbutamide; trehalose; 3,5,3-triiodothyronine-4-sulfate; testosterone glucuronide; testosterone sulfate; tyramine-O-sulfate; UTP; 12-hydroxydodecanoic acid; 14-hydroxytetradecanoic acid; 16-hydroxyhexadecanoic acid; maltodecaose; phenylacetylglycine; itaconate; ADP-glucose; ADP-mannose; D-ribulose; hyodeoxycholate; glycodeoxycholate; 4-nitrophenyl-phosphate; 5-L-gamma-glutamyl; G00086; N-acetyl-D-mannosamine; spermine dialdehyde; G00040; G00079; G00082; G00083; V3(NeuAc)2-Gb5Cer; glcnac-alpha-1,4-core 2; eumelanin; core 5; core 7; core 8; 4-hydroxyretinoic acid; dolichol; albumin; Fatty Acid 9-Cis-Retinol; (4Z,7Z,10Z,13Z,16Z)-DPA; Ley Glycolipid; glycogenin G4G7; Glycogen, Structure 4 (Glycogenin-1,6-{2[1,4-Glc], [1,4-Glc]}); Glycogen, Structure 5 (Glycogenin-2[1,4-Glc]); (6Z,9Z)-octadecadienoic acid.

Boundary reactions, extracellular, closed by default: 1-acylglycerol-3P pool; PE-LD pool; (9Z,12Z,15Z,18Z,21Z)-TPA; (9Z,12Z,15Z,18Z)-TTA; cholesterol-ester pool; cholest-5-ene-3beta,7alpha,24(S)-triol; cholest-5-ene-3beta,7alpha,25-triol; cholest-5-ene-3beta,7alpha,27-triol; 6-[(1S,2R)-1,2-dihydroxy-3-triphosphooxypropyl]-7,8-dihydropterin; dTMP; dTTP; isomaltose; 3-keto-beta-D-galactose; lactose-6-phosphate; gamma-glutamyl-beta-cyanoalanine; gamma-glutamyl-3-aminopropiononitrile; prostaglandin H2; prostaglandin I2; dTDP; L-3-cyanoalanine; antichymotrypsin; antitrypsin; fibrinogen; haptoglobin; plasminogen; prothrombin; prostaglandin B1; prostaglandin C1; prostaglandin C2; prostaglandin G2; malonyl-CoA; eicosanoyl-CoA; CoA; 3-oxodocosanoyl-CoA; spermine monoaldehyde; spermidine monoaldehyde 2; spermidine dialdehyde; spermidine monoaldehyde 1; maltopentaose; beta-casomorphin; beta-casomorphin (1-6); neocasomorphin; neocasomorphin (1-5); apelin-13; apelin-(1-12); maltoheptaose; maltononaose; 2,3-cyclic-UMP; 3-UMP; kinetensin; kinetensin 1-7; kinetensin 1-8; neuromedin N; neuromedin N(1-4); kinetensin 1-3; kinetensin 4-8; N-acetyl-seryl-aspartyl-lysyl-proline; N-acetyl-seryl-aspartate; lysyl-proline; UDP-galactose; D-galactosyl-N-acylsphingosine; alpha-CEHC-glucuronide; 3-carboxy-alpha-chromanol; Sebacoyl Carnitine; Malonyl Carnitine; Succinyl Carnitine; Adipoyl Carnitine; Suberyl Carnitine; Lauroyl Carnitine; Tetradecadienoyl Carnitine; D-alanyl-D-alanine; Beta-Glucans; Beta Glucan-Glycocholate Complex; Beta Glucan-Taurocholic Acid Complex; Beta Glucan-Taurodeoxycholic Acid Complex; Glycyl-Glycine; Gums; Guar Gum-Deoxyxholic Acid Complex; Guar Gum-Glycocholate Complex; Guar Gum-Taurocholic Acid Complex; Leucyl-Glycine; Pectin; Pectin-Deoxycholic Acid Complex; Pectin-Glycocholate Complex; Pectin-Taurocholic Acid Complex; Psyllium; Psillium-Glycocholic Acid Complex; Psyllium-Taurocholic Acid Complex; Psyllium-Taurodeoxycholic Acid Complex; S-Sulfo-L-Cysteine; cysteamine; dephospho-CoA; hypotaurine; phosphopantetheine; pantetheine; N-carbamoyl-L-aspartate; 3-ureidopropionate; dCMP; xanthosine-5-phosphate; nicotinate ribonucleotide; (6Z,9Z)-octadecadienoylcarnitine; palmitoleoyl-carnitine; 3-Methyl-Thio-Propionate; 21-hydroxypregnenolone; 2-oxoadipate; 3-ureidoisobutyrate; Acetyl-L-Lysine; Acetyl-Threonine; 19-Hydroxyandrost-4-Ene-3,17-Dione; biliverdin; N-acetylmethionine; lipoxin B4; N-acetyl-L-alanine; N-acetyl-L-asparagine; 5,12,20-TriHETE; (9E)-octadecenoylcarnitine; N-formimino-L-glutamate; homocarnosine; 20-COOH-LTB4; 20-OH-LTB4; inositol-1-phosphate; N-acetyl-L-aspartate; N-(omega)-hydroxyarginine; saccharopine; Cia-5,8, Tetradecadienoic Acid; threonate; 10-HETE; 1-Vaccenoyl-Cholesterol, Cholesterol-Ester (18:1, Delta 11); 1-Linoleoyl-Cholesterol, Cholesterol-Ester (18:2, Delta 9, 12); 1-Gamma-Linolenoyl-Cholesterol, Cholesterol-Ester (18:3, Delta 6, 9, 12); Cholesteryl Arachidonate, Cholesterol-Ester (20:4, Delta 5,8,11,14); 1-Timnodnoyl-Cholesterol, Cholesterol-Ester (20:5, Delta 5,8,11,14,17); Cholesteryl Docosahexanoate, Cholesterol-Ester (22:6, Delta 4,7,10,13,16,19); Acetyl Isoleucine (Chemspider Id: 9964364); N-Acetylleucine; Acetylhomoserine; Phenylacetylglycine_phacgly; N-acetyl-L-glutamate; Glycerol 2-Phosphate; L-cysteate; OAA; Phenyllactate; P-Cresol; P-Cresol Sulfate; L-Prolinylglycine; Alanyl-Arginyl-Cysteine; Alanyl-Arginyl-Glycine; Alanyl-Asparaginyl-Leucine; Alanyl-Glycyl-Lysine; Alanyl-Histidyl-Alanine.

Boundary reactions, extracellular, closed by default: Alanyl-Lysine-Threonine; Arginyl-Alanyl-Alanine; Arginyl-Alanine-Phenylalanine; Arginyl-Alanyl-Threonine; Arginyl-Arginine; Arginyl-Arginyl-Lysine; Arginyl-Arginyl-Metheonine; Arginyl-Cystinyl-Glycine; Arginyl-Cystinyl-Serine; Arginyl-Glutamyl-Glutamate; Arginyl-Glutamyl-Proline; Arginyl-Glycyl-Glycine; Arginyl-Histidyl-Threonine; Arginyl-Leucyl-Phenylalanine; Arginyl-Lysyl-Aspartate; Arginyl-Phenylalanine-Arginine; Arginyl-Prolyl-Methionine; Arginyl-Prolyl-Threonine; Arginyl-Seryl-Serine; Argtyrval; Arginyl-Valyl-Cysteine; Arginyl-Valyl-Tryptophan; Asparaginyl-Asparaginyl-Arginine; Asparaginyl-Cysteinyl-Cysteine; Asparaginyl-Methionyl-Proline; Asparaginyl-Phenylalanyl-Aspartate; Asparaginyl-Phenylalanyl-Cysteine; Asparaginyl-Tyrosyl-Glycine; Asparaginyl-Tyrosyl-Phenylalanine; Asparaginyl-Tyrosyl-Threonine; Asparaginyl-Alanyl-Arginine; Aspartyl-Asparaginyl-Glutamate; Aspartyl-Glutamate; Aspartyl-Glutamyl-Proline; Aspartyl-Glutamyl-Tryptophan; Aspartyl-Histidyl-Cysteine; Aspartyl-Histidyl-Proline; Aspartyl-Lysyl-Glutamate; Aspartyl-Lysyl-Histidine; Aspartyl-Methionyl-Aspartate; Aspartyl-Prolyl-Lysine; Aspartyl-Valyl-Asparagine; Cystyl-Asparaginyl-Methionine; Cystyl-Aspartyl-Phenylalanine; Cystyl-Cysteine; Cystyl-Glutaminyl-Methionine; Cystyl-Glutamyl-Histidine; Cystyl-Glutamyl-Tryptophan; Cystyl-Leucyl-Threonine; Cystyl-Seryl-Methionine; Cystyl-Tyrosyl-Asparagine; Glutaminyl-Asparaginyl-Glutamine; Glutaminyl-Histidyl-Histidine; Glutaminyl-Histidyl-Lysine; Glutaminyl-Lysyl-Lysine; Glutaminyl-Lysyl-Tryptophan; Glutaminyl-Prolyl-Glutamate; Glutaminyl-Tryptophanyl-Glutamate; Glutaminyl-Tyrosyl-Leucine; Glutaminyl-Arginyl-Leucine; Glutaminyl-Asparaginyl-Leucine; Glutamyl-Glutamate; Glutamyl-Isoleucyl-Lysine; Glutamyl-Leucine; Glutamyl-Methionine; Glutamyl-Methioninyl-Histidine; Glutamyl-Threonine; Glutamyl-Threonyl-Lysine; Glycyl-Histidyl-Asparagine; Glycyl-Histidyl-Lysine; Glycyl-Lysyl-Cysteine; Glycyl-Lysyl-Phenylalanine; Glycyl-Tyrosyl-Lysine; Glycyl-Valyl-Histidine; Histidyl-Arginyl-Cysteine; Histidyl-Arginyl-Serine; Histidyl-Aspartate; Histidyl-Cystyl-Cysteine; Histidyl-Glutaminyl-Alanine; Histidyl-Glutamate; Histidyl-Glutamyl-Glutamine; Histidyl-Lysyl-Lysine; Histidyl-Histidyl-Lysine; Histidyl-Lysyl-Alanine; Histidyl-Lysyl-Glutamate; Histidyl-Lysyl-Isoleucine; Histidyl-Lysyl-Threonine; Histidyl-Lysyl-Valine; Histidyl-Methionine; Histidyl-Methionyl-Glutamine; Histidyl-Phenylalanyl-Arginine; Histidyl-Prolyl-Lysine; Histidyl-Tryptophanyl-Histidine; Isoleucyl-Arginyl-Isoleucine; Isoleucyl-Asparaginyl-Histidine; Isolecyl-Aspartate; Isolecyl-Glutaminyl-Glutamate; Isolecyl-Glycyl-Arginine; Isolecyl-Prolyl-Lysine; Isolecyl-Seryl-Arginine; Isolecyl-Tryptophanyl-Tyrosine; Leucyl-Alanyl-Arginine; Leucyl-Asparaginyl-Aspartate; Leucyl-Aspartyl-Lysine; Leucyl-Leucyl-Tryptophan; Leucyl-Proline; Leucyl-Prolyl-Arginine; Leucyl-Seryl-Tryptophan; Leucyl-Tryptophan; Leucyl-Tryptophanyl-Arginine; Leucyl-Tyrosyl-Tyrosine; Leucyl-Valine; Lysyl-Arginyl-Leucine; Lysyl-Cysteinyl-Histidine; Lysyl-Glutaminyl-Phenylalanine; Lysyl-Glutamyl-Glutamate; Lysyl-Lysyl-Lysine; Lysyl-Phenylalanyl-Isoleucine; Lysyl-Tryptophanyl-Arginine; Lysyl-Tyrosyl-Isoleucine; Lysyl-Valyl-Phenylalanine; Lysyl-Valyl-Tryptophan; Methionyl-Arginyl-Leucine; Methionyl-Asparaginyl-Tyrosine; Methionyl-Glutaminyl-Tyrosine; Methionyl-Glycyl-Arginine; Methionyl-Histidyl-Lysine; Methionyl-Phenylalanyl-Arginine; Phenylalanyl-Asparaginyl-Methionine; Phenylalanyl-Aspartate; Phenylalanyl-Glutaminyl-Phenylalanine; Phenylalanyl-Leucine; Phenylalanyl-Leucyl-Aspartate; Phenylalanyl-Leucyl-Histidine; Phenylalanyl-Lysyl-Alanine; Phenylalanyl-Lysyl-Proline; Phenylalanyl-Phenylalanine; Phenylalanyl-Phenylalaninyl-Asparagine; Phenylalanyl-Phenylalaninyl-Threonine; Phenylalanyl-Prolyl-Arginine; Phenylalanyl-Seryl-Tryptophan; Phenylalanyl-Threonyl-Lysine; Phenylalanyl-Tryptophanyl-Leucine; Phenylalanyl-Tyrosine; Phenylalanyl-Tyrosinyl-Glutamine; Phenylalanyl-Tyrosinyl-Lysine; Prolyl-Arginyl-Aspartate; Prolyl-Arginyl-Cysteine; Prolyl-Asparaginyl-Cysteine; Prolyl-Cysteine.

Boundary reactions, extracellular, closed by default: Prolyl-Glutaminyl-Proline; Prolyl-Glutamatsyl-Lysine; Prolyl-Histidine; Prolyl-Leucyl-Arginine; Prolyl-Lysyl-Proline; Prolyl-Phenylalanine; Prolyl-Prolyl-Arginine; Prolyl-Prolyl-Proline; Prolyl-Tryptophanyl-Threonine; Prolyl-Valyl-Glutamine; Seryl-Arginyl-Alanine; Seryl-Arginyl-Tryptophan; Seryl-Cysteinyl-Arginine; Seryl-Glycyl-Glutamate; Seryl-Lysyl-Histidine; Seryl-Phenylalanyl-Lysine; Seryl-Tryptophanyl-Histidine; Threonyl-Arginyl-Tyrosine; Threonyl-Asparaginyl-Tyrosine; Threonyl-Glutaminyl-Glutamate; Threonyl-Glutaminyl-Tyrosine; Threonyl-Histidinyl-Histidine; Threonyl-Isoleucyl-Arginine; Threonyl-Methionyl-Arginine; Threonyl-Phenylalanyl-Arginine; Threonyl-Seryl-Arginine; Threonyl-Threonyl-Arginine; Threonyl-Tyrosyl-Methionine; Tryptophanyl-Alanyl-Proline; Tryptophanyl-Arginyl-Alanine; Tryptophanyl-Aspartyl-Aspartate; Tryptophanyl-Glutaminyl-Glutamine; Tryptophanyl-Glutamyl-Glycine; Tryptophanyl-Glutamyl-Leucine; Tryptophanyl-Glutamyl-Proline; Tryptophanyl-Glutamyl-Tyrosine; Tryptophanyl-Glycyl-Leucine; Tryptophanyl-Glycyl-Phenylalanine; Tryptophanyl-Glycyl-Valine; Tryptophanyl-Histidyl-Methionine; Tryptophanyl-Isoleucyl-Lysine; Tryptophanyl-Isoleucyl-Tryptophan; Tryptophanyl-Leucyl-Valine; Tryptophanyl-Lysine; Tryptophanyl-Methionyl-Arginine; Tryptophanyl-Methionyl-Valine; Tryptophanyl-Phenylalanine; Tryptophanyl-Prolyl-Glycine; Tryptophanyl-Prolyl-Leucine; Tryptophanyl-Prolyl-Valine; Tryptophanyl-Seryl-Tyrosine; Tryptophanyl-Threonyl-Glutamate; Tryptophanyl-Threonyl-Isoleucine; Tryptophanyl-Threonyl-Tyrosine; Tryptophanyl-Tyrosyl-Glutamine; Tryptophanyl-Tyrosyl-Tyrosine; Tyrosyl-Alanine; Tyrosyl-Alaninyl-Phenylalanine; Tyrosyl-Arginyl-Glutamate; Tyrosyl-Arginyl-Serine; Tyrosyl-Aspartyl-Arginine; Tyrosyl-Cysteinyl-Glycine; Tyrosyl-Cysteinyl-Threonine; Tyrosyl-Glutamate; Tyrosyl-Leucyl-Arginine; Tyrosyl-Phenylalanyl-Tyrosine; Tyrosyl-Threonine; Tyrosyl-Tryptophanyl-Phenylalanine; Tyrosyl-Tyrosine; Tyrosyl-Valyl-Methionine; Valyl-Arginyl-Glycine; Valyl-Histidyl-Asparagine; Valyl-Leucyl-Phenylalanine; Valyl-Lysyl-Tyrosine; Valyl-Phenylalanyl-Arginine; Valyl-Prolyl-Tryptophan; Valyl-Seryl-Arginine; Valyl-Tryptophanyl-Phenylalanine; Valyl-Tryptophanyl-Valine; Valyl-Valine; Tryptophanyl-Glycyl-Aspartate; Hexanoate (N-C6:0); core 4; cis-aconitate; glycogenin G4G4; 5beta-cholestane-3alpha,7alpha,26-triol; 7alpha-hydroxycholest-4-en-3-one; Glycylleucine; Glycyl-Phenylalanine; Glycylproline; D-glucarate; maltohexaose; 3-methylcrotonoylglycine; N-Acetyl-Tyrosine; Vanil-Lactate; N-Acetylvanilalanine; 2-Hydroxy-3-Methyl-Valerate; 2-Methyl-3-Hydroxy-Butyrate; 3-Methyl-Glutarate; Propionyl-Glycine; Mevalonate-Lactone; Tiglyl Glycine; Glutaconate; 3-Hydroxyisovaleric Acid; 3-Hydroxy-Adipate; 3-Hydroxy-Sebacic Acid; 3-Hydoxy-Suberic Acid; 5-Hydroxyhexanoic Acid; 7-Hydroxy-Octanoate; Ethylmalonic Acid; Hexanoyl-Glycine; Methyl-Succinate; Suberyl-Glycine; 7Z,10Z-Hexadecadienoic Acid; (Z,Z,Z)-7,10,13-Hexadecatrienoic Acid; Trans-Delta-2-Heptadecanoic Acid; Trans,Cis,Cis-2,11,14-Eicosatrienoic Acid; 5,8,11,14,17-Eicosapentenoic Acid; succinate semialdehyde; 16alpha-hydroxydehydroepiandrosterone; 2-hydroxyestradiol-17beta; 2-methoxyestrone; cholesterol-ester-palm; 15-deoxy-prostaglandin J2; tryptamine; S-adenosylmethioninamine; apoB100; apoC1; apoC2; apoC3; apoE; Dopamine-4-O-Glucuronide; Dopamine-3-O-Glucuronide; 4-S-Glutathionyl-5,6-Dihydroxyindoline; 5-S-Cysteinyldopamine; 5-S-glutathionyl-dopamine; 6,7-dihydroxy-1,2,3,4-tetrahydroisoquinoline; 1,2-dehydrosalsolinol; GD2; GD1a; 5-S-glutathionyl-L-dopa; 5-S-Cysteinylglycine Dopa; 5-S-cysteinyldopa; Ganglioside Gm1; GM1b; GD1b; GT1b; 3-Dehydrochenodeoxychollyc acid; 7oxo-3alpha-hydroxy-5beta-cholan-24-oic acid; 3-Dehydrocholic acid; 3oxo-7alpha,12alpha-Dihydroxy-5beta-cholan-24-oic acid; 3-dehydro-Deoxycholate.

Boundary reactions, extracellular, closed by default: 3-dehydro-Lithocholate; Cholic acid-24glucuronide, CA-24G; Cholic acid 3-sulfate; Chenodeoxycholic acid-24glucuronide, CDCA-24G; Chenodeoxycholic acid-3glucuronide, CDCA-3G; Deoxycholic acid-24glucuronide, CDA-24G; Deoxycholic acid-3glucuronide, CDA-3G; Deoxycholic acid 3-sulfate; Glycocholic acid 3-sulfate; Glycochenodeoxycholic acid 3-sulfate; Glycodeoxycholic acid 3-sulfate; Glycoursodeoxycholic acid 3-sulfate; Hyocholic acid-24glucuronide, HCA-24G; Hyocholic acid-6glucuronide, HCA-6G; Hyodeoxycholic acid-24glucuronide, HDCA-24G; Hyodeoxycholic acid-6glucuronide, HDCA-6G; Hyocholic acid; gamma-Muricholate; Lithocholic acid-24glucuronide, CDCA-24G; Lithocholic acid-3glucuronide, CDCA-3G; Lithocholic acid 3-sulfate; Taurocholic acid 3-sulfate; Taurochenodeoxycholic acid 3-sulfate; Taurodeoxycholic acid 3-sulfate; Taurohyocholic acid; N-(3alpha,6alpha,7alpha-Trihydroxy-5beta-cholan-24-oyl)taurine; Tauroursodeoxycholic acid 3-sulfate; 12-HT or M-VI, 12-hydroxy tacrolimus; 13,31-O-Didesmethyl-tacrolimus; 13-O-desmethyl tacrolimus, 13-DMT or M-I; 1,4-Dihydroxy-midazolam; 13,15-O-didesmethyl tacrolimus; 15,31-O-Didesmethyl-tacrolimus; 15-DMT or M-III, 15-O-desmethyl tacrolimus; 1-hydroxy S-ibuprofen; 1-hydroxy S-ibuprofen-glucuronide; 1'-OH-midazolam-glucuronide; 1'-OH-midazolam; 2-hydroxy-atorvastatin-acid / ortho-hydroxy-atorvastatin acid; 2-hydroxy-atorvastatin-acyl-glucuronide; 2-hydroxy-atorvastatin-lactone / ortho-hydroxy-atorvastatin lactone; 2-hydroxy-atorvastatin-lactone-glucuronide; 2-hydroxy-R-ibuprofen; 2-hydroxy-S-ibuprofen; 2-hydroxy S-ibuprofen-glucuronide; 31-DMT or M-II, 31-O-desmethyl tacrolimus; 3'-alpha,5'beta-dihydroxy-pravastatin / 3'-alpha5'beta6'beta-trihydroxy pravastatin; 3',5'-dihydrodiol-simvastatin-lactone form; 3-hydroxy R-ibuprofen; 3-hydroxy S-ibuprofen; 3-hydroxy S-ibuprofen-glucuronide; 3''-hydroxy-lovastatin acid form; 3'-hydroxy-simvastatin-acid form; 3-alpha-iso-pravastatin; 3-hydroxy-acetaminophen; 4-beta-OH-gliclazide; 4-hydroxy-atorvastatin-acid / para-hydroxy-atorvastatin acid; 4-hydroxy-atorvastatin-lactone / para-hydroxy-atorvastatin lactone; 4-OH-midazolam-glucuronide; 4-OH-midazolam; 3-keto-5,6,-dihydroxy-pravastatin; 5,6-epoxy-3-alpha-iso-pravastatin; 5-hydroxy-fluvastatin; 5-hydroxy-fluvastatin-glucuronide; 6-alpha-OH-gliclazide; 6-beta-OH-gliclazide; 6-beta-OH-gliclazide-glucuronide; 6'-beta-carboxy-simvastatin-acid form; 6-epipravastatin; 6'-beta-hydroxy-lovastatin lactone form; 6'-beta-hydroxy-methyl-simvastatin-acid form; 6'-beta-hydroxy simvastatin acid; 6'-exomethylene-lovastatin-acid form; 6'-exomethylene-lovastatin lactone form; 6-hydroxy-fluvastatin; 6-hydroxy-fluvastatin-glucuronide; 7-alpha-OH-gliclazide; 7-beta-OH-gliclazide; 7-beta-OH-gliclazide-glucuronide; 7-hydroxy-3-alpha-iso-pravastatin; acetaminophen/paracetamol; Acetaminophen glucuronide; acetaminophen-glutathione-conjugate; AM19 (cyclosporine); AM1A4N (cyclosporine); AM1Ac (cyclosporine); AM1A (cyclosporine); AM1AL (cyclosporine); AM1c4N9 (cyclosporine); AM1c9 (cyclosporine); AM1c (cyclosporine); AM1c-glucuronide (cyclosporine); AM1 (cyclosporine); AM4N9 (cyclosporine); AM4N (cyclosporine); AM9 (cyclosporine); atorvastatin-acid; atorvastatin-lactone; R-carboxy ibuprofen; S-carboxy ibuprofen; S-carboxy ibuprofen glucuronide; carboxy-gliclazide; cerivastatin; cerivastatin-M1; cerivastatin-M23; cerivastatin-M24; cyclosporine; cyclosporine-sulphate; cysteine-conjugate-acetaminophen; deoxy-fluvastatin-dinor; N-desisopropyl-fluvastatin; dehydro-gliclazide; 31-O-Desmethyl,19-Hydroxy,37, 39-Epoxy-tacrolimus; fluvastatin; des-isopropyl-dihydro-fluvastatin-tetranor; des-isopropyl-dihydro-fluvastatin-tetranor-glucuronide; glucuronide-conjugate of 3-methoxy-acetaminophen; Gliclazide; glucuronide-thiomethyl-acetaminophen conjugate; ibuprofen-R; ibuprofen-S; ibuprofen acyl glucuronide; 3'-hydroxy-iso-delta-4',5'-hydroxy acid form of lovastatin; Losartan-E3174/ losartan-M6; Losartan; Losartan-N1-glucuronide; Losartan-M1; Losartan-M2; Losartan-M4 (glucuronide derivative); Losartan-M5; Losartan-N2-glucuronide / Losartan-M7; lovastatin lactone form; Midazolam; Midazolam-glucuronide; acetaminophen-mercapturate-conjugate/N-acetyl-cysteine-acetaminophen; Methyl-hydroxy-gliclazide; N-desmethyl-rosuvastatin; acid metabolite of nifedipine; lactone form of nifedipine; Nitropyridine metabolite of nifedipine; hydroxy metabolite of nifedipine; oxypurinol-1-riboside; oxypurinol-7-riboside; des-isoproylpropionic-acid-fluvastatin; pitavastatin; pitavastatin-lactone; pitavastatin-M3; pravastatin glucuronide; rosuvastatin; rosuvastatin-5S-lactone; sulphate-conjugate-3-methoxy-acetaminophen; simvastatin lactone form.

Boundary reactions, extracellular, closed by default: simvastatin dihydroxy acid form; sulphate-conjugate of thiomethyl-acetaminophen; sulphate-conjugate-acetaminophen; Tacrolimus; taurine conjugate of S-ibuprofen; threo-isomer of fluvastain; trans-lactone-fluvastatin; Torasemide; Torasemide-M1; Torasemide-M3; Torasemide-M5; triol metabolite of pravastatin; thiomethyl-sulphoxide-acetaminophen-glucuronide; thiomethyl-sulphoxide-acetaminophen-sulphate; 1-alpha,25-dihydroxyvitamin D2; 1,2-diacylglycerol-chylomicron pool; fatty acid-chylomicron pool; 1-acylglycerol-chylomicron pool; 1,2-diacylglycerol-VLDL pool; fatty acid-VLDL pool; 1-acylglycerol-VLDL pool; fatty acid-uptake pool; (11Z,14Z)-eicosadienoic acid; (13Z)-octadecenoic acid; (7Z)-octadecenoic acid; (7Z)-tetradecenoic acid; 10,13,16,19-docosatetraenoic acid; 7-palmitoleic acid; 8,11-eicosadienoic acid; 9-heptadecylenic acid; nonadecylic acid; tridecylic acid; ximenic acid; bile-PC pool; carbonate; 20-hydroxy-arachidonate; xenobiotics; N-formyl-L-glutamate; tauro-hyodeoxycholic acid.

Boundary reactions, extracellular, both ways: 4-(n-nitrosomethylamino)-1-(3-pyridyl)-1-butanone; TAG-extraction; propanoate; butyrate; valeric acid; hexanoic acid; octanoic acid; decanoic acid; glucose; linoleate; linolenate; phytanic acid; histidine; isoleucine; leucine; lysine; methionine; phenylalanine; threonine; tryptophan; valine; H2O; O2; HDL; chylomicron remnant; VLDL remnant; LDL remnant; CO2; alanine; asparagine; glutamine; tyrosine; cysteine; arginine; glycine; proline; serine; aspartate; glutamate; Pi; NH3; sulfate; urate; Fe2+; HCO3-; H+; choline; ethanolamine; glycerol; acetate; ornithine; sulfite; methylimidazoleacetic acid; 4-aminobutyrate; dopamine; noradrenaline; 5-hydroxy-L-tryptophan; adrenaline; Fe3+; D-aspartate; D-alanine; ethanol; 5-formyl-THF; lactose; H2S; 1-methylnicotinamide; thiamin-P; heme; dihydroneopterin; biotin; biocytin; keratan sulfate I; keratan sulfate II (core 2-linked); keratan sulfate II (core 4-linked); chondroitin sulfate A (GalNAc4S-GlcA) proteoglycan; chondroitin sulfate B - dermatan sulfate (IdoA2S-GalNAc4S) proteoglycan; chondroitin sulfate C (GalNAc6S-GlcA) proteoglycan; chondroitin sulfate D (GlcNAc6S-GlcA2S) proteoglycan; chondroitin sulfate E (GalNAc4,6diS-GlcA) proteoglycan; hyaluronate; PA6; n2m2nmasn; sialyl-Tn antigen; estradiol-17beta 3-glucuronide; sarcosine; acetoacetate; pyruvate; (R)-3-hydroxybutanoate; L-lactate; D-lactate; mannose; xylitol; fructose; galactose; nicotinate; riboflavin; pyridoxine; pantothenate; folate; retinol; iodide; nitrite; chloride; alpha-tocopherol; alpha-tocotrienol; gamma-tocopherol; ITP; dITP; ascorbate; thiamin; hydrogen-cyanide; homoserine; leukotriene F4; oxalate; lipoic acid; glucosamine; selenate; 2-acetyl-1-alkyl-sn-glycero-3-phosphocholine; citrulline; D-xylose; glycophosphatidylinositol-(GPI)-anchored-protein-precursor; 13-cis-retinoyl-glucuronide; 24R,25-dihyoxyvitamin D2; 25-hydroxyvitamin D2; calcidiol; 2-hydroxybutyrate; 2-methylcitrate; 3,4-dihydroxyphenylethyleneglycol; L-dopa; cGMP; L-3-amino-isobutanoate; D-3-amino-isobutanoate; 4-hydroxy-debrisoquine; 4-hydroxyphenylacetate; isocaproic-aldehyde; 4-pyridoxate; 5-alpha-dihydrotestosterone; pentaglutamyl-folate(DHF); 5-hydroxy-omeprazole; 5-methyl-THF; hexaglutamyl-folate(DHF); heptaglutamyl-folate(DHF); L-arabitol; acetaldehyde; acetone; adenine; adenosine; ADP; ADP-ribose-2-phosphate; etiocholan-3alpha-ol-17-one 3-glucuronide.

Boundary reactions, extracellular, both ways: AKG; beta-alanine; aldosterone; AMP; androsterone; androsterone-glucuronide; antipyrine; 20alpha-hydroxy-4-pregnen-3-one; aquacob(III)alamin; L-arabinose; bilirubin-bisglucuronoside; bilirubin; cAMP; beta-carotene; (-)-trans-carveol; cys-gly; cholate; glycocholate; taurocholate; glycochenodeoxycholate; taurochenodeoxycholate; cholesterol; citrate; CMP; CO; creatine; cytosine; L-carnitine; cortisol; corticosterone; cytidine; deoxycytidine; deoxyadenosine; debrisoquin; dehydroascorbic acid; dehydroepiandrosterone sulfate; dihydrofolate; deoxyinosine; edaravone; 2,6-dimethylheptanoyl-carnitine; dopamine-3-O-sulfate; deoxyuridine; estradiol-17beta; estrone-glucuronide; estrone 3-sulfate; formate; IV3Neu5Ac,III4Fuc-Lc4Cer; fucfucfucgalacglc13galacglcgal14acglcgalgluside heparan sulfate; globoside; GD1c; GDP; betaine; glycerate; GMP; GP1calpha; GQ1b; GQ1balpha; guanosine; GSSG; GSH; GTP; H2O2; 4-hydroxy-17beta-estradiol; hypoxanthine; IMP; inositol; inosine; cystine; leukotriene B4; leukotriene C4; LTD4; leukotriene E4; limonene; methanol; L-metanephrine; methylglyoxal; NAD+; NADP+; nicotinamide; NO; norepinephrine sulfate; O2-; 9-O-acetylated-GD3; 9-O-acetylated-GT3; omeprazole; phenylacetylglutamine; progesterone; prostaglandin D2; prostaglandin E1; prostaglandin E2; prostaglandin F2alpha; pyridoxamine; pyridoxal; ribitol; retinoate; retinoyl-glucuronide; ribose; (S)-3-sulfolactate; sphinganine-1-phosphate; sphingosine-1-phosphate; serotonin; succinate; sucrose; taurine; thiocyanate; THF; thymidine; thyroxine; triiodothyronine; testosterone; thiosulfate; thromboxane A2; UDP; UMP; uracil; urea; uridine; vitamin D2; vitamin D3; 19-hydroxytestosterone; galactosylglycerol; XTP; estriol; etiocholanolone; D-ornithine; D-arginine; creatinine; glucose-1,6-bisphosphate; L-iduronic acid; agmatine; D-glucitol; G00022; G00032; orotate; pyridoxal-phosphate; xanthurenate; homovanillate; n5m2masn; coproporphyrin I; coproporphyrin III; gpi_sig; dgpi_prot heparan sulfate; dem2emgacpail_prot heparan sulfate; 3-deoxy-D-glycero-D-galacto-2-nonulosonic acid; mem2emgacpail_prot heparan sulfate; m3gacpail_prot heparan sulfate; spermine; glycogen; adrenic acid; eicosanoate.

Boundary reactions, extracellular, both ways: arachidonate; ATP; DPA; ceramide-1P pool; DHA; 1,2-diacylglycerol-LD-TAG pool; dihomo-gamma-linolenate; omega-3-arachidonic acid; elaidate; Leb Glycolipid; (S)-Glycerate; palmitate; palmitolate; cerotic acid; histamine; margaric acid; lignocerate; gamma-linolenate; 2-lysolecithin pool; nervonic acid; stearate; oleate; PC-LD pool; PG-CL pool; Phytanate; PS-LD pool; pentadecylic acid; retinyl-ester; stearidonic acid; TAG-VLDL pool; (6Z,9Z,12Z,15Z,18Z,21Z)-THA; (6Z,9Z,12Z,15Z,18Z)-TPA; EPA; myristic acid; cis-vaccenic acid; 4-aminobutanal; CTP; dGMP; dGTP; glycerone; DHAP; FAD; formaldehyde; glucose-1-phosphate; 3-ketolactose; uroporphyrinogen I; coproporphyrinogen I; GM2; GM1; PRPP; UDP-glucose; CDP; apoA1; MAM00186s; chitobiose; Chenodeoxycholate; taurolithocholate; glycolithocholate; tauroursodeoxycholate; glycoursodeoxycholate; sulfochenodeoxycholate; lithocholate; ursodeoxycholate; sulfoglycolithocholate; sulfotaurolithocholate; reverse triiodthyronine; prostaglandin A1; prostaglandin A2; prostaglandin B2; prostaglandin E3; prostaglandin F1alpha; hypothiocyanite; Cyanosulfurous Acid Anion; Cyanate; hypochlorite; nitryl-chloride; gamma-CEHC-glucuronide; gamma-carboxyethyl-hydroxychroman; ceramide pool; alloxan; hepoxilin A3; 3-Hydroxy Butyryl Carnitine; 3-Hydroxydodecanoylcarnitine; 3-Hydroxydecanoylcarnitine; 3-Hydroxyhexadecenoylcarnitine; 3-Hydroxyhexadecanoylcarnitine; 3-Hydroxy-Isovaleryl Carnitine; 3-Hydroxyoctadecadienoylcarnitine; 3-Hydroxyoctadecanoyl Carnitine; 3-Hydroxy-Tetradecanoyl Carnitine; 3-Hydroxy Tetradecenoyl-7-Carnitine; 3-Hydroxy Trans7,10-Hexadecadienoyl Carnitine; 3-Hydroxy Trans5,8Tetradecadienoyl Carnitine; Decanoyl Carnitine; Dodecanedioyl Carnitine; Hexadecanedioic Acid Mono-L-Carnitine Ester; O-butanoylcarnitine; Tiglyl Carnitine; Glutaryl Carnitine; Hexanoyl Carnitine; L-octanoylcarnitine; cis-erucic acid; behenic acid; Docosanedioicacid; Isovaleryl Carnitine; trans-4-hydroxy-L-proline; carnosine; 3alpha,12alpha-dihydroxy-5beta-cholanate; Glycylsarcosine; Leucylleucine; taurodeoxycholate; FMN; ubiquinone; ubiquinol; 4-hydroxyphenylpyruvate; 3-methyl-2-oxobutyrate; 2-oxo-3-methylvalerate; 4-methyl-2-oxopentanoate; 5-methylthioadenosine; 5-oxoproline; SAH; AICAR; anthranilate; 2-phospho-D-glycerate; 5-hydroxyindoleacetate; phosphocholine; L-cystathionine; dimethylglycine; ethanolamine-phosphate; sn-glycerol-3-PC; glyceraldehyde; guanidinoacetate; homocysteine; isocitrate; 4-hydroxy-2-quinolinecarboxylic acid; L-2-aminoadipate; kynurenine; PEP; quinolinate; xanthosine; 3-phospho-D-glycerate; 3-hydroxyanthranilate; UDP-glucuronate; 3-hydroxy-L-kynurenine; orotidine-5-phosphate; sn-glycerol-3-phosphate; argininosuccinate; O-acetylcarnitine; O-propanoylcarnitine; octadecenoylcarnitine(5).

Boundary reactions, extracellular, both ways: stearoylcarnitine; L-palmitoylcarnitine; 8,9-EET; 12(S)-HPETE; 15(S)-HPETE; 15-Keto-Prostaglandin F2A; 4-hydroxyphenyllactate; 3-hydroxyisobutyrate; hydracrylate; 3-(3-Hydroxy-Phenyl)Propionate Hydroxy Derivative Glucuronide; 3-Methylhistidine; 4-acetamidobutanoate; gamma-butyrobetaine; dihydrothymine; 5,6-Dihydrouracil; 5(S)-HPETE; provitamin D3; Acetyl-Glycine; N-acetylornithine; Adipic Acid; 2-Hydroxyadipic Acid; SAM; (S)-2-aminobutanoate; 13(S)-HPODE; 5(S)-HETE; prostaglandin J2; lipoxin A4; anandamide; 5,6-EET; 11,12-EET; 14,15-EET; 9(10)-EpOME; 12(13)-EpOME; 6-oxo-prostaglandin F1alpha; beta-hydroxy-beta-methylbutyrate; 3-O-methyldopa; 6-trans-LTB4; 15(S)-HETrE; 15-deoxy-PGD2; androsterone sulfate; 15(S)-HEPE; leukotriene B5; 14,15-DiHETE; cortisone; Dodecanedioic Acid; methylmalonate; Hexadecanediocacid; homogentisate; Homocitrulline; hexanoyl-CoA; linoleic-carnitine; L-pipecolate; (R)-mevalonate; L-hydroxylysine; Sebacicacid; Suberic Acid; N6,N6,N6-trimethyl-L-lysine; tetradecenoylcarnitine(5); thromboxane B2; urocanate; 3-(3-Hydroxy-Phenyl)Propionate; 3-methoxytyramine; 5-aminolevulinate; D-Arabitol; allantoin; cis-gondoic acid; lauric acid; glycolate; phenylacetate; 3-phosphoserine; (9E)-tetradecenoic acid; hippurate; benzoate; normetanephrine; 16alpha-hydroxyestrone; retinal; maltotetraose; dihydrobiopterin; tetrahydrobiopterin; Glutamyl-Tryptophanyl-Alanine; Methionyl-Methionyl-Isoleucine; Methionyl-Tryptophanyl-Phenylalanine; Prolyl-Histidyl-Tyrosine; Prolyl-Tryptophanyl-Lysine; Tryptophanyl-Valyl-Aspartate; SM pool; L-Homocystine; F1alpha; glcnac-alpha-1,4-core 1; de-Fuc form of PA6 (wo peptide linkage); N-acetylgalactosamine; N-acetylneuraminate; creatine-phosphate; azelaic acid; O-methylhippurate; 3alpha,7alpha-dihydroxy-5beta-cholestanate; 3alpha,7alpha,12alpha-trihydroxy-5beta-cholestanate; 7alpha,12alpha-dihydroxycholest-4-en-3-one; 7-Ketolithocholate; 2-oxobutyrate; D-gluconic acid; fumarate; malate; PPi; indoleacetate; NH4+; galactitol; glucuronate; putrescine; spermidine; xanthine; 4-hydroxybenzoate; 3,4-dihydroxyphenylacetate; phenylpyruvate; tyramine; 2-hydroxyphenylacetate; lanosterol; vanillylmandelate; glyoxalate; 2-methylbutyrylglycine; isovalerylglycine; Succinylacetone; 2-Hydroxy-Isovalerate; 2-Methyl-3-Hydroxy-Valerate; 3-Hydroxy-3-Methyl-Glutarate; 3-Methyl-Glutaconate; 3-Hydroxy-Glutarate; 4-Hydroxy-Butyrate; isobutyrylglycine; N-acetyl-L-cysteine; 4-coumarate; 15(R)-HEPE; ecgonine-methyl ester; 12-hydroxy-arachidonate; 18-hydroxy-arachidonate; squalene; 5-guanidino-2-oxopentanoate; 4-androstene-3,17-dione; dehydroepiandrosterone; 5alpha-androstane-3,17-dione; 5alpha-androstane-3alpha,17beta-diol; estrone; 2-hydroxyestrone; 2-methoxyestradiol-17beta; 21-hydroxyallopregnanolone; 11-deoxycortisol; 11-deoxycorticosterone; pregnenolone; allopregnanolone; 17alpha-hydroxyprogesterone.

Boundary reactions, extracellular, both ways: 17alpha-hydroxypregnenolone; 5alpha-pregnane-3,20-dione; pregnenolone sulfate; 17alpha-hydroxypregnenolone sulfate; 24-hydroxycholesterol; 26-hydroxycholesterol; 25-hydroxycholesterol; desmosterol; cholesterol-sulfate; 3-iodo-L-tyrosine; 3,5-diiodo-L-tyrosine; 13-cis-retinoate; 9-cis-retinoate; 2,5-dihydroxybenzoate; 3,4-dihydroxymandelate; formyl-N-acetyl-5-methoxykynurenamine; peroxynitrite; (18R)-HEPE; 5(S)-HEPE; 5,15-DiHETE; 11-dehydro-thromboxane B2; 4-hydroxy-2-nonenal; homocysteine-thiolactone; gamma-glutamyl-cysteine; N8-acetylspermidine; 5-methoxytryptophol; melatonin; 6-hydroxymelatonin; picolinic acid; N-methylsalsolinol; salsolinol; uroporphyrin I; N-methylhistamine; porphobilinogen; 1,3-diaminopropane; methylamine; propane-1,2-diol; L-xylulose; D-xylulose; malonic-dialdehyde; sphingosine; hexadecenoylcarnitine(9); imidazole-4-acetate; 5-hydroxytryptophol; 5,10-methylene-THF; protoporphyrin; aminoacetone; quinonoid dihydrobiopterin; sphinganine; selenomethionine; N1-acetylspermidine; calcitriol; pristanic acid; 12,13-hydroxyoctadec-9(z)-enoate; 9,10-hydroxyoctadec-12(Z)-enoate; fructose-1,6-bisphosphate; cocaine; 5-amino-2-oxopentanoic acid; Dopamine 4-O-Sulphate; GD3; glucosylceramide pool; GM3; CMP-N-acetylneuraminate; 3,4-Dihydroxyphenylethanol; PI pool; 12(S)-HHT; Galactosyl Glucosyl Ceramide; GA1; NADH; Ursodeoxycholic acid 3-sulfate; 3'-S-hydroxy-pravastatin; 3'-S-hydroxy-pravastatin-tetranor; allopurinol; desacyl dehydro-pravastatin; oxypurinol; pravastatin; 2-arachidonoylglycerol; TAG-chylomicron pool; (10Z)-heptadecenoic acid; (11Z,14Z,17Z)-eicosatrienoic acid; (13Z)-eicosenoic acid; (13Z,16Z)-docosadienoic acid; 10,13,16-docosatriynoic acid; 12,15,18,21-tetracosatetraenoic acid; 13,16,19-docosatrienoic acid; 9-eicosenoic acid; cis-cetoleic acid; henicosanoic acid; mead acid; physeteric acid; tricosanoic acid; retinyl palmitate; biomass; chenodiol; LacCer pool; steroids; arachidonate derivatives; 1,2-diacylglycerol-LD-PC pool; dehydrocholic acid; omega-muricholic acid; taurohyocholic acid; glycohyocholic acid; glycohyodeoxycholic acid; glycodehydrocholic acid; hyocholic acid; tauro-omega-muricholic acid; taurodehydrocholic acid.

Subsystem: Exchange/demand reactions